Aminobacterium_colombiense_DSM_12261_SEED_model (Waschina/gapseqEval): Valine, leucine and isoleucine biosynthesis
Organism: Aminobacterium colombiense DSM 12261
6 reactions and 5 genes.
The model file names no subsystems; reactions are grouped by the subsystem or pathway that their identifiers have in BiGG, VMH, KEGG or MetaCyc, so a group may be only a fragment of its pathway.

1. acetyl CoA 3 methyl 2 oxobutanoate C acetyltransferase thioester hydrolysing carboxymethyl forming, EC 2.3.3.13, 4.1.3.12
   H2O + Acetyl-CoA + 3-Methyl-2-oxobutanoate → CoA + H+ + 2-Isopropylmalate  (cytosol_0)
   Genes: fig|572547.3.peg.1353 or fig|572547.3.peg.102

2. 2-Isopropylmalate hydro-lyase, EC 4.2.1.33
   2-Isopropylmalate ⇌ H2O + 2-Isopropylmaleate  (cytosol_0)
   Genes: fig|572547.3.peg.100 or fig|572547.3.peg.101 or (fig|572547.3.peg.101 and fig|572547.3.peg.100)

3. 3-Isopropylmalate hydro-lyase, EC 4.2.1.33
   3-Isopropylmalate ⇌ H2O + 2-Isopropylmaleate  (cytosol_0)
   Genes: fig|572547.3.peg.100 or fig|572547.3.peg.101 or (fig|572547.3.peg.101 and fig|572547.3.peg.100)

4. 3-Isopropylmalate:NAD+ oxidoreductase, EC 1.1.1.85
   NAD + 3-Isopropylmalate ⇌ NADH + H+ + 2-isopropyl-3-oxosuccinate  (cytosol_0)
   Genes: fig|572547.3.peg.99 or fig|572547.3.peg.99

5. 2-Oxo-4-methyl-3-carboxypentanoate decarboxylation
   H+ + 2-isopropyl-3-oxosuccinate → CO2 + 4MOP  (cytosol_0)
   Genes: fig|572547.3.peg.99

6. 2R 3S 3 methylmalate NAD plus oxidoreductase, EC 1.1.1.85
   NADH + CO2 + 2-Oxobutyrate ⇌ NAD + D-erythro-3-Methylmalate  (cytosol_0)
   Genes: fig|572547.3.peg.99

Genes: fig|572547.3.peg.1353, fig|572547.3.peg.102, fig|572547.3.peg.100, fig|572547.3.peg.101, fig|572547.3.peg.99